A KEGG organism pathway
Organism: Cupriavidus necator NH9 (Prokaryotes > Bacteria > Betaproteobacteria > Cupriavidus)
Genes are placed on KEGG's reference pathway by orthology. The organism may not use every step.

Reaction sequence 1:
1) Pyruvate + Thiamin diphosphate => 2-(alpha-Hydroxyethyl)thiamine diphosphate. Pyruvate + Thiamin diphosphate <=> 2-(alpha-Hydroxyethyl)thiamine diphosphate + CO2 (R00014, EC 1.2.4.1). Catalysed by pyruvate dehydrogenase E1 component: BJN34_07005, BJN34_30345, BJN34_30530.
2) 2-(alpha-Hydroxyethyl)thiamine diphosphate + Enzyme N6-(lipoyl)lysine <=> [Dihydrolipoyllysine-residue acetyltransferase] S-acetyldihydrolipoyllysine + Thiamin diphosphate (R03270, EC 1.2.4.1). Catalysed by pyruvate dehydrogenase E1 component: BJN34_07005, BJN34_30345, BJN34_30530.
3) [Dihydrolipoyllysine-residue acetyltransferase] S-acetyldihydrolipoyllysine <=> Acetyl-CoA + Enzyme N6-(dihydrolipoyl)lysine. Acetyl-CoA + Enzyme N6-(dihydrolipoyl)lysine <=> CoA + [Dihydrolipoyllysine-residue acetyltransferase] S-acetyldihydrolipoyllysine (R02569, EC 2.3.1.12). Catalysed by pyruvate dehydrogenase E2 component (dihydrolipoyllysine-residue acetyltransferase): BJN34_07010, BJN34_20745.
Alternative to steps 1-3: Pyruvate => Acetyl-CoA. Pyruvate + CoA + NAD+ <=> Acetyl-CoA + CO2 + NADH + H+ (R00209, EC 1.2.1.104). Catalysed by pyruvate dehydrogenase E1 component: BJN34_07005, BJN34_30345, BJN34_30530; dihydrolipoyl dehydrogenase: BJN34_07020, BJN34_11840, BJN34_27160; pyruvate dehydrogenase E2 component (dihydrolipoyllysine-residue acetyltransferase): BJN34_07010, BJN34_20745.
4) Enzyme N6-(dihydrolipoyl)lysine <=> Enzyme N6-(lipoyl)lysine. Enzyme N6-(dihydrolipoyl)lysine + NAD+ <=> Enzyme N6-(lipoyl)lysine + NADH + H+ (R07618, EC 1.8.1.4). Catalysed by dihydrolipoyl dehydrogenase: BJN34_07020, BJN34_11840, BJN34_27160.

Reaction sequence 2:
1) Acetyl-CoA <=> Acetyl phosphate. Acetyl-CoA + Orthophosphate <=> CoA + Acetyl phosphate (R00230, EC 2.3.1.8). Catalysed by phosphate acetyltransferase: BJN34_03735, BJN34_31965.
2) Acetyl phosphate <=> Acetate. ATP + Acetate <=> ADP + Acetyl phosphate (R00315, EC 2.7.2.1). Catalysed by acetate kinase: BJN34_03730.

Reaction sequence 3:
1) Phosphoenolpyruvate + CO2 => Oxaloacetate. Orthophosphate + Oxaloacetate <=> H2O + Phosphoenolpyruvate + CO2 (R00345, EC 4.1.1.31). Catalysed by phosphoenolpyruvate carboxylase: BJN34_15635.
2) Oxaloacetate <=> (S)-Malate. (S)-Malate + NAD+ <=> Oxaloacetate + NADH + H+ (R00342, EC 1.1.1.37). Catalysed by malate dehydrogenase: BJN34_14110.

Further reactions:
(S)-Malate <=> Pyruvate + CO2. (S)-Malate + NADP+ <=> Pyruvate + CO2 + NADPH + H+ (R00216, EC 1.1.1.40). Catalysed by malate dehydrogenase (oxaloacetate-decarboxylating)(NADP+): BJN34_05275, BJN34_16805.
Pyruvate <=> Phosphoenolpyruvate. ATP + Pyruvate + H2O <=> AMP + Phosphoenolpyruvate + Orthophosphate (R00199, EC 2.7.9.2). Catalysed by pyruvate, water dikinase: BJN34_10395.
Phosphoenolpyruvate => Pyruvate. ATP + Pyruvate <=> ADP + Phosphoenolpyruvate (R00200, EC 2.7.1.40). Catalysed by pyruvate kinase: BJN34_03420, BJN34_10910, BJN34_19245, BJN34_31365.
Acetyl phosphate => Acetate. Acetyl phosphate + H2O <=> Acetate + Orthophosphate (R00317, EC 3.6.1.7). Catalysed by acylphosphatase: BJN34_17800, BJN34_21535.
Acetate <=> Acetyl-CoA. ATP + Acetate + CoA <=> ADP + Acetyl-CoA + Orthophosphate (R00229, EC 6.2.1.13). Catalysed by acetate---CoA ligase (ADP-forming): BJN34_09070, BJN34_12670, BJN34_22905, BJN34_24060, BJN34_25810, BJN34_32820, BJN34_32905, BJN34_35540, BJN34_35990.
Acetate <=> Acetyl adenylate. ATP + Acetate <=> Diphosphate + Acetyl adenylate (R00316, EC 6.2.1.1). Catalysed by acetyl-CoA synthetase: BJN34_06290, BJN34_09830, BJN34_13560, BJN34_22305, BJN34_27195, BJN34_31265.
Acetyl adenylate <=> Acetyl-CoA. Acetyl adenylate + CoA <=> AMP + Acetyl-CoA (R00236, EC 6.2.1.1). Catalysed by acetyl-CoA synthetase: BJN34_06290, BJN34_09830, BJN34_13560, BJN34_22305, BJN34_27195, BJN34_31265.
Acetyl-CoA => Acetoacetyl-CoA. 2 Acetyl-CoA <=> CoA + Acetoacetyl-CoA (R00238, EC 2.3.1.9). Catalysed by acetyl-CoA C-acetyltransferase: BJN34_00765, BJN34_06590, BJN34_07305, BJN34_07335, BJN34_09035, BJN34_12385, BJN34_12415, BJN34_12585, BJN34_12660, BJN34_23005, BJN34_31195, BJN34_32895, BJN34_35580, BJN34_36425.
Acetyl-CoA => (S)-Malate. (S)-Malate + CoA <=> Acetyl-CoA + H2O + Glyoxylate (R00472, EC 2.3.3.9). Catalysed by malate synthase: BJN34_11285.
Pyruvate => Oxaloacetate. ATP + Pyruvate + HCO3- <=> ADP + Orthophosphate + Oxaloacetate (R00344, EC 6.4.1.1). Catalysed by pyruvate carboxylase: BJN34_06470.
Acetate <=> Acetyl-CoA. Succinyl-CoA + Acetate <=> Acetyl-CoA + Succinate (R10343, EC 2.8.3.18). Catalysed by succinyl-CoA:acetate CoA-transferase: BJN34_06925.
Acetyl-CoA => Malonyl-CoA. ATP + Acetyl-CoA + HCO3- <=> ADP + Orthophosphate + Malonyl-CoA (R00742, EC 6.4.1.2). Catalysed by acetyl-CoA carboxylase, biotin carboxylase subunit: BJN34_16910; acetyl-CoA carboxylase carboxyl transferase subunit alpha: BJN34_06415; acetyl-CoA carboxylase carboxyl transferase subunit beta: BJN34_13990; acetyl-CoA carboxylase biotin carboxyl carrier protein: BJN34_16905; acetyl-CoA/propionyl-CoA/long-chain acyl-CoA carboxylase, biotin carboxylase, biotin carboxyl carrier protein: BJN34_08545.
Acetyl-CoA <=> Acetate. Acetyl-CoA + Propanoate <=> Acetate + Propanoyl-CoA (R00928, EC 2.8.3.1). Catalysed by propionate CoA-transferase: BJN34_14655, BJN34_36190.
Acetyl-CoA => alpha-Isopropylmalate. alpha-Isopropylmalate + CoA <=> Acetyl-CoA + 3-Methyl-2-oxobutanoic acid + H2O (R01213, EC 2.3.3.13). Catalysed by 2-isopropylmalate synthase: BJN34_05530, BJN34_20420.
(R)-Lactate => Pyruvate. (R)-Lactate + 2 Ferricytochrome c <=> Pyruvate + 2 Ferrocytochrome c + 2 H+ (R00197, EC 1.1.2.4). Catalysed by D-lactate dehydrogenase (cytochrome): BJN34_16510.
Phosphoenolpyruvate => Pyruvate. Nucleoside triphosphate + Pyruvate <=> NDP + Phosphoenolpyruvate (R02320, EC 2.7.1.40). Catalysed by pyruvate kinase: BJN34_03420, BJN34_10910, BJN34_19245, BJN34_31365.
Oxaloacetate <=> Phosphoenolpyruvate. GTP + Oxaloacetate <=> GDP + Phosphoenolpyruvate + CO2 (R00431, EC 4.1.1.32). Catalysed by phosphoenolpyruvate carboxykinase (GTP): BJN34_19795.
Oxaloacetate <=> Phosphoenolpyruvate. ITP + Oxaloacetate <=> IDP + Phosphoenolpyruvate + CO2 (R00726, EC 4.1.1.32). Catalysed by phosphoenolpyruvate carboxykinase (GTP): BJN34_19795.
(S)-Malate <=> Fumarate. (S)-Malate <=> Fumarate + H2O (R01082, EC 4.2.1.2). Catalysed by fumarate hydratase, class I: BJN34_13575; fumarate hydratase, class II: BJN34_20535, fumC (BJN34_26720).
(S)-Lactate <=> Pyruvate. (S)-Lactate + NAD+ <=> Pyruvate + NADH + H+ (R00703, EC 1.1.1.27). Catalysed by L-lactate dehydrogenase: BJN34_03710.
Ethanol <=> Acetaldehyde. Ethanol + NADP+ <=> Acetaldehyde + NADPH + H+ (R00746, EC 1.1.1.2). Catalysed by alcohol dehydrogenase (NADP+): BJN34_23890.
Acetaldehyde <=> Acetyl-CoA. Acetaldehyde + CoA + NAD+ <=> Acetyl-CoA + NADH + H+ (R00228, EC 1.2.1.10). Catalysed by acetaldehyde dehydrogenase: BJN34_09350, BJN34_26425; acetaldehyde/propanal dehydrogenase: BJN34_24655.
Acetaldehyde <=> Acetate. Acetaldehyde + NAD+ + H2O <=> Acetate + NADH + H+ (R00710, EC 1.2.1.3). Catalysed by aldehyde dehydrogenase (NAD+): BJN34_04215, BJN34_10135, BJN34_16080, BJN34_20190, BJN34_29530, BJN34_31670, BJN34_32995, BJN34_35430, BJN34_35700, BJN34_35750, BJN34_35755, BJN34_36030.
Acetaldehyde <=> Acetate. Acetaldehyde + NADP+ + H2O <=> Acetate + NADPH + H+ (R00711, EC 1.2.1.-). Catalysed by aldehyde dehydrogenase: BJN34_22230, BJN34_32360.
Ethanol <=> Acetaldehyde. Ethanol + NAD+ <=> Acetaldehyde + NADH + H+ (R00754, EC 1.1.1.1). Catalysed by S-(hydroxymethyl)glutathione dehydrogenase / alcohol dehydrogenase: BJN34_27650, BJN34_33010, BJN34_34640; alcohol dehydrogenase, propanol-preferring: BJN34_08860.
(R)-S-Lactoylglutathione => (R)-Lactate. (R)-S-Lactoylglutathione + H2O <=> Glutathione + (R)-Lactate (R01736, EC 3.1.2.6). Catalysed by hydroxyacylglutathione hydrolase: BJN34_13210, BJN34_19125.
(R)-Lactaldehyde <=> Methylglyoxal. (R)-Lactaldehyde + NAD+ <=> Methylglyoxal + NADH + H+ (R02527, EC 1.1.1.79). Catalysed by glyoxylate/hydroxypyruvate reductase: BJN34_00845, BJN34_25370.
Methylglyoxal => Pyruvate. Methylglyoxal + NAD+ + H2O <=> Pyruvate + NADH + H+ (R00203, EC 1.2.1.22). Catalysed by lactaldehyde dehydrogenase / glycolaldehyde dehydrogenase: BJN34_22315.
(S)-Lactaldehyde => (S)-Lactate. (S)-Lactaldehyde + NAD+ + H2O <=> (S)-Lactate + NADH + H+ (R01446, EC 1.2.1.22). Catalysed by lactaldehyde dehydrogenase / glycolaldehyde dehydrogenase: BJN34_22315.
(R)-S-Lactoylglutathione <=> Methylglyoxal. (R)-S-Lactoylglutathione <=> Glutathione + Methylglyoxal (R02530, EC 4.4.1.5). Catalysed by lactoylglutathione lyase: BJN34_03165.
Ethanol <=> Acetaldehyde. Ethanol + 2 Ferricytochrome c <=> 2 Ferrocytochrome c + Acetaldehyde + 2 H+ (R05198, EC 1.1.2.8). Catalysed by alcohol dehydrogenase (cytochrome c): BJN34_25285.

Other genes on the map:
BJN34_08415: alpha-hydroxy-acid oxidizing enzyme [K29125; EC 1.1.5.15]
BJN34_13855: D-glycerate dehydrogenase [K00090; EC 1.1.1.79, 1.1.1.81, 1.1.1.215]
BJN34_28595: D-glycerate dehydrogenase [K00090; EC 1.1.1.79, 1.1.1.81, 1.1.1.215]
BJN34_35785: hydrolase [K29029; EC 5.3.2.2]

Name of this pathway: Pyruvate metabolism - Cupriavidus necator NH9
KEGG pathway cuh00620
Class: Metabolism > Carbohydrate metabolism

Modules complete in this genome:
Phosphate acetyltransferase-acetate kinase pathway, acetyl-CoA => acetate (M00579)
CAM (Crassulacean acid metabolism), dark (M00168)
Pyruvate oxidation, pyruvate => acetyl-CoA (M00307)
